Primary bile acid biosynthesis in Lapidilactobacillus dextrinicus DSM 20335
Subsystem of Lactobacillus dextrinicus DSM 20335 (Tjmoutinho/Lactobacillus), a genome-scale metabolic model of Lapidilactobacillus dextrinicus DSM 20335. It holds 4 reactions and 1 gene.
The model file names no subsystems; reactions are grouped by the subsystem or pathway that their identifiers have in BiGG, VMH, KEGG or MetaCyc, so a group may be only a fragment of its pathway.

reaction | equation | compartment | EC | gene rule | PMID
chenodeoxycholoyltaurine amidohydrolase | H2O + Taurochenodeoxycholate <-> Taurine + Chenodiol | cytosol | 3.5.1.24, 3.5.1.74 | 1423738_._3_._peg_._1516 | -
Taurocholate amidohydrolase | H2O + Taurocholate <-> Taurine + Cholate | cytosol | 3.5.1.24 | 1423738_._3_._peg_._1516 | -
Glycocholate amidohydrolase | H2O + Glycocholate <-> Glycine + Cholate | cytosol | 3.5.1.24 | 1423738_._3_._peg_._1516 | -
Glycochenodeoxycholate amidohydrolase | H2O + Glycochenodeoxycholate <-> Glycine + Chenodiol | cytosol | 3.5.1.24 | 1423738_._3_._peg_._1516 | -